digitoxigenin biosynthesis in an organism or community that the file does not name
Subsystem of Fischerella-sp-NIES-3754 (paromita98/RECONSTRUCTION-OF-GENOME-SCALE-METABOLIC-MODEL), a genome-scale metabolic model of an organism or community that the file does not name. It holds 4 reactions.

- H+ + NADPH + Progesterone → NADP + 5alpha-Pregnane-3,20-dione in the cytosol. 5alpha-pregnane-3,20-dione:NADP+ 5-oxidoreductase (EC 1.3.1.22, 1.3.1.4, 1.3.1.30), no gene assigned.
- H+ + NADPH + Cholestenone → NADP + 5alpha-Cholestan-3-one in the cytosol. 5alpha-cholestan-3-one:NADP+ delta4-oxidoreductase (EC 1.3.1.22, 1.3.1.4, 1.3.1.30), no gene assigned.
- H+ + NADPH + Cortisone → NADP + 4,5alpha-Dihydrocortisone in the cytosol. 4,5alpha-dihydrocortisone:NADP+ delta4-oxidoreductase (EC 1.3.1.22, 1.3.1.4, 1.3.1.30), no gene assigned.
- H+ + NADPH + DOC → NADP + Allopregnane-21-ol-3,20-dione in the cytosol. 5alpha-Dihydrodeoxycorticosterone:NADP+ 5-oxidoreductase (EC 1.3.1.22, 1.3.1.4, 1.3.1.30), no gene assigned.